Biosynthesis of unsaturated fatty acids in an organism or community that the file does not name
Subsystem of cmtKEGG (sysbiomics/Cordyceps_militaris-GEM), a genome-scale metabolic model of an organism or community that the file does not name. It holds 12 reactions and 14 genes.

1. palmitoyl-CoA hydrolase, EC 3.1.2.2, 3.1.2.22
   H2O + Palmitoyl-CoA <=> CoA + Hexadecanoic acid  (system)
   Genes: CCM_08776
   Note: Included by getKEGGModelFromOrganism (without HMMs)

2. rxn07572, EC 2.3.1.199
   Malonyl-CoA + Palmitoyl-CoA => CoA + CO2 + 3-Oxostearoyl-CoA  (system)
   Genes: CCM_03752
   Note: Included by getKEGGModelFromOrganism (without HMMs)

3. rxn07573, EC 1.1.1.330
   NADPH + H+ + 3-Oxostearoyl-CoA => NADP+ + 3-Hydroxyoctadecanoyl-CoA  (system)
   Genes: CCM_00703 or CCM_01693 or CCM_03662 or CCM_03982 or CCM_04252 or CCM_09322
   Note: Included by getKEGGModelFromOrganism (without HMMs)

4. enoyl-coa hydratase (c18:0), EC 4.2.1.134
   3-Hydroxyoctadecanoyl-CoA => H2O + (2E)-Octadecenoyl-CoA  (system)
   Genes: CCM_01449
   Note: Included by getKEGGModelFromOrganism (without HMMs)

5. octadecanoyl-CoA:NADP+ trans-2-oxidoreductase, EC 1.3.1.38, 1.3.1.93
   NADPH + H+ + (2E)-Octadecenoyl-CoA => NADP+ + Stearoyl-CoA  (system)
   Genes: CCM_05177
   Note: Included by getKEGGModelFromOrganism (without HMMs)

6. steroyl-CoA,hydrogen-donor:oxygen oxidoreductase, EC 1.14.19.1
   Oxygen + 2 H+ + Stearoyl-CoA + 2 Ferrocytochrome b5 => 2 H2O + Oleoyl-CoA + 2 Ferricytochrome b5  (system)
   Genes: CCM_02537
   Note: Included by getKEGGModelFromOrganism (without HMMs)

7. 3oxoacyl-acp synthase (c18:0), EC 2.3.1.41, 2.3.1.179, 2.3.1.199, 2.3.1.-
   Malonyl-[acyl-carrier protein] + Hexadecanoyl-[acp] => CO2 + Acyl-carrier protein + 3-Oxostearoyl-[acp]  (system)
   Genes: CCM_01811 or CCM_03752
   Note: Included by getKEGGModelFromOrganism (without HMMs)

8. 3oxoacyl-acp reductase (c18:0), EC 1.1.1.100, 2.3.1.-
   NADPH + H+ + 3-Oxostearoyl-[acp] <=> NADP+ + (R)-3-Hydroxyoctadecanoyl-[acp]  (system)
   Genes: CCM_00703 or CCM_01693 or CCM_03662 or CCM_03982
   Note: Included by getKEGGModelFromOrganism (without HMMs)

9. rxn07724, EC 1.3.3.6
   FAD + (6Z,9Z,12Z,15Z,18Z,21Z)-Tetracosahexaenoyl-CoA => FADH2 + (2E,6Z,9Z,12Z,15Z,18Z,21Z)-Tetracosahepta-2,6,9,12,15,18,21-enoyl-CoA  (system)
   Genes: CCM_00678
   Note: Included by getKEGGModelFromOrganism (without HMMs)

10. rxn07727, EC 2.3.1.16
   Acetyl-CoA + (4Z,7Z,10Z,13Z,16Z,19Z)-Docosahexaenoyl-CoA <=> CoA + (6Z,9Z,12Z,15Z,18Z,21Z)-3-Oxotetracosahexa-6,9,12,15,18,21-enoyl-CoA  (system)
   Genes: CCM_01627
   Note: Included by getKEGGModelFromOrganism (without HMMs)

11. rxn07740, EC 1.3.3.6
   FAD + (6Z,9Z,12Z,15Z,18Z)-Tetracosapentaenoyl-CoA => FADH2 + (2E,6Z,9Z,12Z,15Z,18Z)-Tetracosahexa-2,6,9,12,15,18-enoyl-CoA  (system)
   Genes: CCM_00678
   Note: Included by getKEGGModelFromOrganism (without HMMs)

12. rxn07743, EC 2.3.1.16
   Acetyl-CoA + (4Z,7Z,10Z,13Z,16Z)-Docosapentaenoyl-CoA <=> CoA + (6Z,9Z,12Z,15Z,18Z)-3-Oxotetracosapenta-6,9,12,15,18-enoyl-CoA  (system)
   Genes: CCM_01627
   Note: Included by getKEGGModelFromOrganism (without HMMs)

Genes: CCM_08776, CCM_02537, CCM_03752, CCM_00703, CCM_01693, CCM_03662, CCM_03982, CCM_04252, CCM_09322, CCM_01449, CCM_05177, CCM_01811, CCM_00678, CCM_01627